AGORA2 Prevotella maculosa DSM 19339 JCM 15638: Terpenoid backbone biosynthesis
Organism: Prevotella maculosa DSM 19339 JCM 15638
12 reactions and 9 genes.
Reactions are grouped by the subsystem they have in other AGORA2 strains.

1. 1-deoxy-D-xylulose 5-phosphate synthase, EC 4.1.3.37
   Glyceraldehyde 3-phosphate + proton + Pyruvate => Carbon dioxide + 1-deoxy-D-xylulose 5-phosphate  (cytoplasm)
   Genes: H164_RS0101165

2. 1-deoxy-D-xylulose reductoisomerase, reversible, EC 1.1.1.267
   1-deoxy-D-xylulose 5-phosphate + proton + Nicotinamide adenine dinucleotide phosphate - reduced <=> 2-C-methyl-D-erythritol 4-phosphate + Nicotinamide adenine dinucleotide phosphate  (cytoplasm)
   Genes: H164_RS0111400

3. 2-C-methyl-D-erythritol 4-phosphate cytidylyltransferase, EC 2.7.7.60
   2-C-methyl-D-erythritol 4-phosphate + CTP + proton => 4-(cytidine 5-diphospho)-2-C-methyl-D-erythritol + Diphosphate  (cytoplasm)
   Genes: H164_RS0109170 or H164_RS0101495

4. 4-(cytidine 5-diphospho)-2-C-methyl-D-erythritol kinase, EC 2.7.1.148
   4-(cytidine 5-diphospho)-2-C-methyl-D-erythritol + ATP => 2-phospho-4-(cytidine 5-diphospho)-2-C-methyl-D-erythritol + ADP + proton  (cytoplasm)
   Genes: H164_RS0102985

5. 2-C-methyl-D-erythritol 2,4-cyclodiphosphate synthase, EC 4.6.1.12
   2-phospho-4-(cytidine 5-diphospho)-2-C-methyl-D-erythritol => 2-C-methyl-D-erythritol 2,4-cyclodiphosphate + CMP  (cytoplasm)
   Genes: H164_RS0106270

6. 2C-methyl-D-erythritol 2,4 cyclodiphosphate dehydratase, EC 1.17.7.1
   2-C-methyl-D-erythritol 2,4-cyclodiphosphate + Nicotinamide adenine dinucleotide - reduced => 1-hydroxy-2-methyl-2-(E)-butenyl 4-diphosphate + Water + Nicotinamide adenine dinucleotide  (cytoplasm)
   Genes: H164_RS0101965 or H164_RS0108290

7. 1-hydroxy-2-methyl-2-(E)-butenyl 4-diphosphate reductase (dmpp), EC 1.17.1.2
   1-hydroxy-2-methyl-2-(E)-butenyl 4-diphosphate + proton + Nicotinamide adenine dinucleotide - reduced => Dimethylallyl diphosphate + Water + Nicotinamide adenine dinucleotide  (cytoplasm)
   Genes: H164_RS0108590

8. 4-hydroxy-3-methylbut-2-enyl diphosphate reductase (NADP), reversible, EC 1.17.1.2
   1-hydroxy-2-methyl-2-(E)-butenyl 4-diphosphate + proton + Nicotinamide adenine dinucleotide phosphate - reduced <=> Dimethylallyl diphosphate + Water + Nicotinamide adenine dinucleotide phosphate  (cytoplasm)
   Genes: H164_RS0108590

9. 1-hydroxy-2-methyl-2-(E)-butenyl 4-diphosphate reductase (ipdp), EC 1.17.1.2
   1-hydroxy-2-methyl-2-(E)-butenyl 4-diphosphate + proton + Nicotinamide adenine dinucleotide - reduced => Water + Isopentenyl diphosphate + Nicotinamide adenine dinucleotide  (cytoplasm)
   Genes: H164_RS0108590

10. all-trans-Heptaprenyltransferase, EC 2.5.1.90
   all-trans-Heptaprenyl diphosphate + Isopentenyl diphosphate => all-trans-Octaprenyl diphosphate + Diphosphate  (cytoplasm)

11. prenyl transferase, EC 2.5.1.30
   Farnesyl diphosphate + 4 Isopentenyl diphosphate => all-trans-Heptaprenyl diphosphate + 4 Diphosphate  (cytoplasm)

12. isopentenyl-diphosphateNAD(P)+ oxidoreductase, EC 1.17.1.2
   1-hydroxy-2-methyl-2-(E)-butenyl 4-diphosphate + proton + Nicotinamide adenine dinucleotide phosphate - reduced => Water + Isopentenyl diphosphate + Nicotinamide adenine dinucleotide phosphate  (cytoplasm)
   Genes: H164_RS0108590

Genes: H164_RS0102985, H164_RS0108590, H164_RS0111400, H164_RS0101165, H164_RS0101965, H164_RS0108290, H164_RS0106270, H164_RS0109170, H164_RS0101495